Cardiolipin Biosynthesis CL(14:0/20:3(11Z,14Z,17Z)/18:1(9Z)/18:0) (SMP0276313)

Organism: Mus musculus
Category: Metabolite Pathway / Metabolic

Summary
Cardiolipin (CL) is an important component of the inner mitochondrial membrane where it constitutes about 20% of the total lipid composition. It is essential for the optimal function of numerous enzymes that are involved in mitochondrial energy metabolism (Wikipedia). Cardiolipin biosynthesis occurs mainly in the mitochondria, but there also exists an alternative synthesis route for CDP-diacylglycerol that takes place in the endoplasmic reticulum. This second route may supplement this pathway. All membrane-localized enzymes are coloured dark green in the image. First, dihydroxyacetone phosphate (or glycerone phosphate) from glycolysis is used by the cytosolic enzyme glycerol-3-phosphate dehydrogenase [NAD(+)] to synthesize sn-glycerol 3-phosphate. Second, the mitochondrial outer membrane enzyme glycerol-3-phosphate acyltransferase esterifies an acyl-group to the sn-1 position of sn-glycerol 3-phosphate to form 1-acyl-sn-glycerol 3-phosphate (lysophosphatidic acid or LPA). Third, the enzyme 1-acyl-sn-glycerol-3-phosphate acyltransferase converts LPA into phosphatidic acid (PA or 1,2-diacyl-sn-glycerol 3-phosphate) by esterifying an acyl-group to the sn-2 position of the glycerol backbone. PA is then transferred to the inner mitochondrial membrane to continue cardiolipin synthesis. Fourth, magnesium-dependent phosphatidate cytidylyltransferase catalyzes the conversion of PA into CDP-diacylglycerol. Fifth, CDP-diacylglycerol--glycerol-3-phosphate 3-phosphatidyltransferase synthesizes phosphatidylglycerophosphate (PGP). Sixth, phosphatidylglycerophosphatase and protein-tyrosine phosphatase dephosphorylates PGP to form phosphatidylglycerol (PG). Last, cardiolipin synthase catalyzes the synthesis of cardiolipin by transferring a phosphatidyl group from a second CDP-diacylglycerol to PG. It requires a divalent metal cation cofactor.

Reactions among these elements
1. Dihydroxyacetone phosphate + NADH => Glycerol 3-phosphate + NAD; catalyst: Glycerol-3-phosphate dehydrogenase [NAD(+)], cytoplasmic (Gpd1)
2. Tetradecanoyl-CoA  + Glycerol 3-phosphate => Coenzyme A + LysoPA(14:0/0:0); catalyst: Glycerol-3-phosphate acyltransferase (Gpam), glycerol-3-phosphate acyltransferase

Proteins
Glycerol-3-phosphate dehydrogenase [NAD(+)], cytoplasmic (Gpd1, P13707); Glycerol-3-phosphate dehydrogenase [NAD(+)], cytoplasmic (Gpd1, Q5DTS5); 1-Acyl-sn-glycerol-3-phosphate acyltransferase epsilon (Agpat5, Q9D1E8); 1-acyl-sn-glycerol-3-phosphate acyltransferase epsilon (Agpat5, Q8CGN6); Phosphatidate cytidylyltransferase 2 (Cds2, Q99L43); Phosphatidate cytidylyltransferase 2 (Cds2, Q6NSU1); CDP-diacylglycerol--glycerol-3-phosphate 3-phosphatidyltransferase, mitochondrial (Pgs1, Q8BHF7); CDP-diacylglycerol--glycerol-3-phosphate 3-phosphatidyltransferase, mitochondrial (Pgs1, Q8R4R7); Phosphatidylglycerophosphatase and protein-tyrosine phosphatase 1 (Ptpmt1, Q66GT5); Phosphatidylglycerophosphatase and protein-tyrosine phosphatase 1 (Ptpmt1, Q9D622); Glycerol-3-phosphate acyltransferase; Cardiolipin synthase

Genes in the diagram
Gpam, Crls1

Metabolites
CDP-DG(18:1(9Z)/18:0); Coenzyme A; Cytidine monophosphate; Cytidine triphosphate; Dihydroxyacetone phosphate; Eicosatrienoyl-CoA; Glycerol 3-phosphate; Hydrogen Ion; LysoPA(14:0/0:0); NAD; NADH; PG(16:0/16:0); Phosphate; Pyrophosphate; Tetradecanoyl-CoA ; Water

References
PMID 3027100, PMID 3755721, PMID 3015943, PMID 1721057, PMID 16682971, PMID 16141072